One subsystem of AGORA 1.03 Bilophila wadsworthia 3_1_6, a genome-scale metabolic model of Bilophila wadsworthia 3_1_6: 52 reactions and 27 genes.

1. Adenylate Kinase, EC 2.7.4.3
   AMP + ATP ⇌ 2 ADP  (cytosol)
   Genes: 563192.3.peg.1731

2. adenylate kinase (Inorganic triphosphate), EC 2.7.4.3
   AMP + triphosphate(5-) ⇌ ADP + Diphosphate  (cytosol)
   Genes: 563192.3.peg.1731

3. Adentylate Kinase (GTP), EC 2.7.4.10, 2.7.4.4
   AMP + GTP ⇌ ADP + GDP  (cytosol)
   Genes: 563192.3.peg.1731

4. ADPribose Diphosphatase, EC 3.6.1.13
   ADPribose + H2O → AMP + 2 H+ + alpha-D-Ribose 5-phosphate  (cytosol)
   Genes: 563192.3.peg.2743

5. Adenylosuccinate Synthase, EC 6.3.4.4
   L-aspartate(1-) + GTP + IMP → N6-(1,2-Dicarboxyethyl)-AMP + GDP + 2 H+ + phosphate  (cytosol)
   Genes: 563192.3.peg.970

6. 3, 5-Bisphosphate Nucleotidase, EC 3.1.3.7, 3.1.3.97
   H2O + adenosine 3,5-bismonophosphate(4-) → AMP + phosphate  (cytosol)

7. Cytidylate Kinase (CMP), EC 2.7.4.14, 2.7.4.25
   ATP + CMP ⇌ ADP + CDP  (cytosol)

8. adenylate kinase (CTP)
   AMP + CTP ⇌ ADP + CDP  (cytosol)
   Genes: 563192.3.peg.1731

9. Nucleoside-Diphosphate Kinase (ATP:CDP), EC 2.7.4.6
   ATP + CDP ⇌ ADP + CTP  (cytosol)
   Genes: 563192.3.peg.1519

10. ribonucleoside-triphosphate reductase (CTP), EC 1.17.4.2
   CTP + Reduced thioredoxin → dCTP + H2O + Oxidized thioredoxin  (cytosol)
   Genes: (563192.3.peg.1646 and 563192.3.peg.576 and 563192.3.peg.577) or 563192.3.peg.366 or 563192.3.peg.3871

11. adenylate kinase (dCTP)
   AMP + dCTP ⇌ ADP + dCDP  (cytosol)
   Genes: 563192.3.peg.1731

12. Nucleoside-Diphosphate Kinase (ATP:dCDP), EC 2.7.4.6
   ATP + dCDP ⇌ ADP + dCTP  (cytosol)
   Genes: 563192.3.peg.1519

13. Deoxyguanylate Kinase (dGMP:ATP), EC 2.7.4.12, 2.7.4.13, 2.7.4.8
   ATP + dGMP ⇌ ADP + dGDP  (cytosol)
   Genes: 563192.3.peg.3247 or 563192.3.peg.3500

14. adenylate kinase (dGTP)
   AMP + dGTP ⇌ ADP + dGDP  (cytosol)
   Genes: 563192.3.peg.1731

15. Nucleoside-Diphosphate Kinase (ATP:dGDP), EC 2.7.4.6
   ATP + dGDP ⇌ ADP + dGTP  (cytosol)
   Genes: 563192.3.peg.1519

16. Deoxyuridine Phosphorylase, EC 2.4.2.1, 2.4.2.2, 2.4.2.3
   Deoxyuridine + phosphate ⇌ 2-Deoxy-D-ribose 1-phosphate + uracil  (cytosol)
   Genes: 563192.3.peg.460

17. IMP Dehydrogenase, EC 1.1.1.205
   H2O + IMP + NAD+ → H+ + NADH + Xanthosine 5-phosphate  (cytosol)
   Genes: 563192.3.peg.3921

18. GMP Synthase, EC 6.3.5.2
   ATP + L-glutamine + H2O + Xanthosine 5-phosphate → AMP + L-glutamate(1-) + GMP + 2 H+ + Diphosphate  (cytosol)
   Genes: 563192.3.peg.3920

19. Guanylate Kinase (GMP:ATP), EC 2.7.4.8
   ATP + GMP ⇌ ADP + GDP  (cytosol)
   Genes: 563192.3.peg.3247 or 563192.3.peg.3500

20. guanylate kinase (GMPdATP), EC 2.7.4.8
   dATP + GMP ⇌ dADP + GDP  (cytosol)
   Genes: 563192.3.peg.3247 or 563192.3.peg.3500

21. adenylate kinase (dATP)
   AMP + dATP ⇌ ADP + dADP  (cytosol)
   Genes: 563192.3.peg.1731

22. Nucleoside-Diphosphate Kinase (ATP:dADP), EC 2.7.4.6
   ATP + dADP ⇌ ADP + dATP  (cytosol)
   Genes: 563192.3.peg.1519

23. ATP:AMP Phosphotransferase Ec:2.7.4.11
   ATP + dAMP(2-) ⇌ ADP + dADP  (cytosol)
   Genes: 563192.3.peg.1731

24. 5-Nucleotidase (GMP), EC 3.1.3.5
   GMP + H2O → Guanosine + phosphate  (cytosol)
   Genes: 563192.3.peg.2693

25. Guanosine ribohydrolase, EC 3.2.2.1, 3.2.2.8
   Guanosine + H2O → Guanine + D-ribose  (cytosol)
   Genes: 563192.3.peg.1282

26. 5-Nucleotidase (XMP), EC 3.1.3.5
   H2O + Xanthosine 5-phosphate → phosphate + xanthosine  (cytosol)
   Genes: 563192.3.peg.2693

27. Purine-Nucleoside Phosphorylase (Xanthosine), EC 2.4.2.-, 2.4.2.1
   phosphate + xanthosine ⇌ alpha-D-Ribose 1-phosphate + Xanthine  (cytosol)
   Genes: 563192.3.peg.460

28. Purine-Nucleoside Phosphorylase (Adenosine), EC 2.4.2.1
   Adenosine + phosphate ⇌ Adenine + alpha-D-Ribose 1-phosphate  (cytosol)
   Genes: 563192.3.peg.460

29. adenine deaminase, EC 3.5.4.2
   Adenine + H2O + H+ → Hypoxanthine + Ammonium  (cytosol)
   Genes: 563192.3.peg.3929

30. hypoxanthine dehydrogenase, EC 1.17.1.4
   H2O + Hypoxanthine + NAD+ → H+ + NADH + Xanthine  (cytosol)
   Genes: 563192.3.peg.1414 or 563192.3.peg.1905 or 563192.3.peg.1905 or (563192.3.peg.3221 and 563192.3.peg.3222 and 563192.3.peg.3223) or 563192.3.peg.3228

31. Xanthosine hydrolase, EC 3.2.2.1
   H2O + xanthosine → D-ribose + Xanthine  (cytosol)
   Genes: 563192.3.peg.1282

32. Inosine hydrolase, EC 3.2.2.1, 3.2.2.2, 3.2.2.8
   H2O + Inosine → Hypoxanthine + D-ribose  (cytosol)
   Genes: 563192.3.peg.1282

33. Nucleoside-Diphosphate Kinase (ATP:GDP), EC 2.7.4.6
   ATP + GDP ⇌ ADP + GTP  (cytosol)
   Genes: 563192.3.peg.1519

34. Nucleoside-Diphosphate Kinase (ATP:UDP), EC 2.7.4.6
   ATP + UDP ⇌ ADP + UTP  (cytosol)
   Genes: 563192.3.peg.1519

35. CTP Synthase (NH3), EC 6.3.4.2
   ATP + Ammonium + UTP → ADP + CTP + 2 H+ + phosphate  (cytosol)
   Genes: 563192.3.peg.1608

36. ribonucleoside-triphosphate reductase (UTP), EC 1.17.4.2
   Reduced thioredoxin + UTP → dUTP + H2O + Oxidized thioredoxin  (cytosol)
   Genes: (563192.3.peg.1646 and 563192.3.peg.576 and 563192.3.peg.577) or 563192.3.peg.366 or 563192.3.peg.3871

37. adenylate kinase (dUTP)
   AMP + dUTP ⇌ ADP + dUDP  (cytosol)
   Genes: 563192.3.peg.1731

38. Nucleoside-Diphosphate Kinase (ATP:dUDP), EC 2.7.4.6
   ATP + dUDP ⇌ ADP + dUTP  (cytosol)
   Genes: 563192.3.peg.1519

39. ATP:dUMP Phosphotransferase
   ATP + dUMP ⇌ ADP + dUDP  (cytosol)
   Genes: 563192.3.peg.983

40. Uridine triphosphate:AMP phosphotransferase
   AMP + UTP ⇌ ADP + UDP  (cytosol)
   Genes: 563192.3.peg.1731

41. Nucleoside-Diphosphate Kinase (ATP:IDP), EC 2.7.4.6
   ATP + IDP(3-) ⇌ ADP + ITP(3-)  (cytosol)
   Genes: 563192.3.peg.1519

42. 5-Nucleotidase (dAMP), EC 3.1.3.5, 3.1.3.89
   dAMP(2-) + H2O → 2-deoxyadenosine + phosphate  (cytosol)
   Genes: 563192.3.peg.2693

43. 5-Nucleotidase (AMP), EC 3.1.3.5
   AMP + H2O → Adenosine + phosphate  (cytosol)
   Genes: 563192.3.peg.2693

44. 5-Nucleotidase (dGMP), EC 3.1.3.5, 3.1.3.89
   dGMP + H2O → Deoxyguanosine + phosphate  (cytosol)
   Genes: 563192.3.peg.2693

45. guanosine-3,5-bis(diphosphate) 3-diphosphatase, EC 3.1.7.2
   H2O + Guanosine 3,5-bis(diphosphate) → GDP + Diphosphate  (cytosol)
   Genes: 563192.3.peg.2182

46. ribonucleoside-triphosphate reductase (ATP), EC 1.17.4.2
   ATP + Reduced thioredoxin → dATP + H2O + Oxidized thioredoxin  (cytosol)
   Genes: (563192.3.peg.1646 and 563192.3.peg.576 and 563192.3.peg.577) or 563192.3.peg.366 or 563192.3.peg.3871

47. ribonucleoside-triphosphate reductase (GTP), EC 1.17.4.2
   GTP + Reduced thioredoxin → dGTP + H2O + Oxidized thioredoxin  (cytosol)
   Genes: (563192.3.peg.1646 and 563192.3.peg.576 and 563192.3.peg.577) or 563192.3.peg.366 or 563192.3.peg.3871

48. thymidylate synthase  (Flavin-dependent, NAD)
   dUMP + FADH2 + 5,10-Methylenetetrahydrofolate → dTMP + FAD + 5,6,7,8-Tetrahydrofolate  (cytosol)

49. DTMP Kinase, EC 2.7.4.12, 2.7.4.13, 2.7.4.9
   ATP + dTMP → ADP + dTDP  (cytosol)
   Genes: 563192.3.peg.2718

50. adenylate kinase (dTTP)
   AMP + dTTP ⇌ ADP + dTDP  (cytosol)
   Genes: 563192.3.peg.1731

51. Nucleoside-Diphosphate Kinase (ATP:dTDP), EC 2.7.4.6
   ATP + dTDP ⇌ ADP + dTTP  (cytosol)
   Genes: 563192.3.peg.1519

52. UMP Kinase, EC 2.7.4.14, 2.7.4.22, 2.7.4.4
   ATP + UMP ⇌ ADP + UDP  (cytosol)
   Genes: 563192.3.peg.983

Subsystem: Nucleotide interconversion